Pathway: RNA polymerase - Chlamydia psittaci NJ1
KEGG pathway cpsn03020
Organism: Chlamydia psittaci NJ1 (Prokaryotes > Bacteria > Chlamydiota > Chlamydia)
The steps and any description are KEGG's general ones. This genome's genes are matched to them by orthology.
Class: Genetic Information Processing > Transcription

Genes
- rpoB (B712_0739): DNA-directed RNA polymerase, beta subunit [K03043; EC 2.7.7.6]
- rpoC (B712_0738): DNA-directed RNA polymerase, beta' subunit [K03046; EC 2.7.7.6]
- rpoA (B712_0128): DNA-directed RNA polymerase, alpha subunit [K03040; EC 2.7.7.6]
